Butanoate metabolism in Intrasporangium calvum (strain ATCC 23552 / DSM 43043 / JCM 3097 / NBRC 12989 / 7 KIP)
Subsystem of Path2Models BMID000000140455, a genome-scale metabolic model of Intrasporangium calvum (strain ATCC 23552 / DSM 43043 / JCM 3097 / NBRC 12989 / 7 KIP). It holds 25 reactions and 56 genes.
The model assigns no subsystems; reactions are grouped by the KEGG pathway of their KEGG reaction, so a group may be only a fragment of its pathway. Arrows are two-way because the pipeline did not curate directions.

reaction | equation | compartment | EC | gene rule | PMID
MNXR1863_i: (S)-3-Hydroxybutanoyl-CoA hydro-lyase | H2O + crotonoyl-CoA(4-) <-> (S)-3-hydroxybutanoyl-CoA(4-) | intracellular | 4.2.1.-, 4.2.1.116, 4.2.1.17, 4.2.1.55 | Intca_0259 or Intca_1618 or MetaCyc_GH9U_263_MONOMER or MetaCyc_GH9U_399_MONOMER or MetaCyc_GH9U_1647_MONOMER or MetaCyc_GH9U_3186_MONOMER or MetaCyc_GH9U_3189_MONOMER | -
MNXR5688_i: (S)-3-Hydroxybutanoyl-CoA:NADP+ oxidoreductase | H(+) + acetoacetyl-CoA(4-) + NADPH <-> (S)-3-hydroxybutanoyl-CoA(4-) + NADP(+) | intracellular | 1.1.1.157, 1.1.1.35 | Intca_0237 or Intca_2421 | -
MNXR2899_i: (S)-3-Hydroxybutanoyl-CoA:NAD+ oxidoreductase | H(+) + NADH(2-) + acetoacetyl-CoA(4-) <-> (S)-3-hydroxybutanoyl-CoA(4-) + NAD(+) | intracellular | 1.1.1.157, 1.1.1.211, 1.1.1.35 | Intca_0237 or Intca_2421 | -
MNXR6494_i: (S)-3-Hydroxybutanoyl-CoA 3-epimerase | (R)-3-hydroxybutanoyl-CoA(4-) <-> (S)-3-hydroxybutanoyl-CoA(4-) | intracellular | 5.1.2.3 | MetaCyc_GH9U_2464_MONOMER | -
MNXR943_i: (R)-3-Hydroxybutanoate:NAD+ oxidoreductase | (R)-3-hydroxybutanoate + NAD(+) <-> H(+) + NADH(2-) + acetoacetate | intracellular | 1.1.1.30 | Intca_1917 or MetaCyc_GH9U_1954_MONOMER | -
MNXR2984_i: (S)-3-hydroxy-3-methylglutaryl-CoA acetoacetate-lyase (acetyl-CoA-forming) | acetoacetate + acetyl-CoA(4-) <-> (3S)-3-hydroxy-3-methylglutaryl-CoA(5-) | intracellular | 4.1.3.4 | Intca_0734 or Intca_1827 or MetaCyc_GH9U_748_MONOMER or MetaCyc_GH9U_1858_MONOMER | -
MNXR3946_i: succinyl-CoA:acetoacetate CoA-transferase | acetoacetate + succinyl-CoA(5-) <-> acetoacetyl-CoA(4-) + succinate(2-) | intracellular | 2.8.3.5 | Intca_1273 or Intca_1274 | -
MNXR341_i: Acetyl-CoA:acetyl-CoA C-acetyltransferase | CoA + acetoacetyl-CoA(4-) <-> 2 acetyl-CoA(4-) | intracellular | 2.3.1.16, 2.3.1.9 | Intca_0938 or Intca_1413 or Intca_1890 or Intca_2410 | -
MNXR4175_i: Acetyl-CoA:formate C-acetyltransferase | CoA + pyruvate <-> acetyl-CoA(4-) + formate | intracellular | 1.97.1.4, 2.3.1.54 | Intca_0248 or Intca_0249 or Intca_0250 or Intca_1226 or Intca_1366 or Intca_1367 or Intca_2017 or Intca_2059 or Intca_2203 or Intca_3138 or Intca_3139 | -
MNXR56605_i: pyruvate:ferredoxin 2-oxidoreductase (CoA-acetylating) | H(+) + CO(2) + reduced ferredoxin + acetyl-CoA(4-) <-> CoA + oxidized ferredoxin + pyruvate | intracellular | 1.2.7.-, 1.2.7.1 | Intca_0248 or Intca_0249 or Intca_0250 or Intca_1226 or Intca_1366 or Intca_1367 or Intca_2017 or Intca_2059 or Intca_2203 or Intca_3138 or Intca_3139 or Intca_3070 or MetaCyc_GH9U_3124_MONOMER | -
MNXR392_i: pyruvate:pyruvate acetaldehydetransferase (decarboxylating) | H(+) + 2 pyruvate <-> CO(2) + 2-acetyllactate | intracellular | 2.2.1.6, 4.1.3.18 | Intca_2043 or Intca_2362 or Intca_2363 or MetaCyc_GH9U_2405_MONOMER or MetaCyc_GH9U_2406_MONOMER | -
MNXR22781_i: 4-aminobutyrate transaminase (pyruvate dependent) | 4-oxobutanoate + L-alanine zwitterion <-> 4-aminobutanoate + pyruvate | intracellular | 2.6.1.-, 2.6.1.96 | Intca_2870 | -
MNXR30569_i: 4-aminobutanoate:2-oxoglutarate aminotransferase | 4-oxobutanoate + L-glutamate <-> 4-aminobutanoate + 2-oxoglutarate | intracellular | 2.6.1.19 | Intca_2870 or MetaCyc_GH9U_2920_MONOMER | -
MNXR980_i: Butanoyl-CoA:acetate CoA-transferase | acetyl-CoA(4-) + butyrate <-> butanoyl-CoA + acetate | intracellular | 2.8.3.8 | MetaCyc_GH9U_865_MONOMER | -
MNXR54960_i: Butanoyl-CoA:oxygen 2-oxidoreductase | H(+) + crotonoyl-CoA(4-) + FADH2 <-> H(+) + butanoyl-CoA + FAD | intracellular | 1.3.3.6, 1.3.8.1, 1.3.8.7, 1.3.99.-, 1.3.99.2, 1.3.99.3 | Intca_0258 or Intca_2385 or Intca_3209 | -
MNXR5687_i: butanal:NAD+ oxidoreductase (CoA-acylating) | H(+) + NADH(2-) + butanoyl-CoA <-> butanal + CoA + NAD(+) | intracellular | 1.2.1.10, 1.2.1.57 | Intca_1095 | -
MNXR5472_i: R03545 | H(+) + butanal + NADPH <-> butan-1-ol + NADP(+) | intracellular | 1.1.1.- | - | -
MNXR15352_i: R03544 | H(+) + NADH(2-) + butanal <-> butan-1-ol + NAD(+) | intracellular | 1.1.1.- | - | -
MNXR4909_i: Succinate-semialdehyde:NAD+ oxidoreductase | 2 H(+) + NADH(2-) + succinate(2-) <-> 4-oxobutanoate + H2O + NAD(+) | intracellular | 1.2.1.16, 1.2.1.24 | Intca_2248 | -
MNXR410_i: Butanoyl-CoA:(acceptor) 2,3-oxidoreductase | H(+) + NADH(2-) + crotonoyl-CoA(4-) <-> butanoyl-CoA + NAD(+) | intracellular | 1.3.1.44, 1.3.8.1, 1.3.99.2 | Intca_0258 or Intca_2385 or Intca_3209 or MetaCyc_GH9U_2461_MONOMER | -
MNXR9231_i: butanoyl-CoA:NADP+ 2,3-oxidoreductase | H(+) + crotonoyl-CoA(4-) + NADPH <-> butanoyl-CoA + NADP(+) | intracellular | 1.3.1.86 | - | -
MNXR6304_i: butanal:NADP+ oxidoreductase (CoA-acylating) | H(+) + butanoyl-CoA + NADPH <-> butanal + CoA + NADP(+) | intracellular | 1.2.1.10, 1.2.1.57 | - | -
MNXR4910_i: Succinate-semialdehyde:NADP+ oxidoreductase | 2 H(+) + succinate(2-) + NADPH <-> 4-oxobutanoate + H2O + NADP(+) | intracellular | 1.2.1.16, 1.2.1.79 | Intca_2248 or MetaCyc_GH9U_2289_MONOMER | -
MNXR35686_i: Succinate:ubiquinone oxidoreductase | succinate(2-) + Ubiquinone <-> Ubiquinol + fumarate(2-) | intracellular | 1.3.5.1 | Intca_1201 or Intca_1202 or Intca_1203 or Intca_3158 or Intca_3163 | -
MNXR154_i: (3R)-3-Hydroxybutanoyl-CoA hydro-lyase | H2O + crotonoyl-CoA(4-) <-> (R)-3-hydroxybutanoyl-CoA(4-) | intracellular | 1.1.1.36, 4.2.1.55 | MetaCyc_GH9U_385_MONOMER | -

Genes: Intca_0259, Intca_1618, MetaCyc_GH9U_263_MONOMER, MetaCyc_GH9U_399_MONOMER, MetaCyc_GH9U_1647_MONOMER, MetaCyc_GH9U_3186_MONOMER, MetaCyc_GH9U_3189_MONOMER, Intca_0258, Intca_2385, Intca_3209, Intca_0938, Intca_1413, Intca_1890, Intca_2410, Intca_0734, Intca_1827, MetaCyc_GH9U_748_MONOMER, MetaCyc_GH9U_1858_MONOMER, Intca_1917, MetaCyc_GH9U_1954_MONOMER, Intca_1273, Intca_1274, Intca_2248, MetaCyc_GH9U_2289_MONOMER, Intca_2870, MetaCyc_GH9U_2920_MONOMER, Intca_2043, Intca_2362, Intca_2363, MetaCyc_GH9U_2405_MONOMER, MetaCyc_GH9U_2406_MONOMER, Intca_0237, Intca_2421, Intca_1095, MetaCyc_GH9U_2461_MONOMER, Intca_0248, Intca_0249, Intca_0250, Intca_1226, Intca_1366, Intca_1367, Intca_2017, Intca_2059, Intca_2203, Intca_3138, Intca_3139, Intca_3070, MetaCyc_GH9U_3124_MONOMER, Intca_1201, Intca_1202, Intca_1203, Intca_3158, Intca_3163, MetaCyc_GH9U_385_MONOMER, MetaCyc_GH9U_865_MONOMER, MetaCyc_GH9U_2464_MONOMER